AGORA2 Helicobacter pylori Hp M3: Transport, periplasmatic
Organism: Helicobacter pylori Hp M3
213 reactions.
Reactions are grouped by the subsystem they have in other AGORA2 strains.

1. 7-Aminoclonazepam diffusion extracellular to periplasm
   7-Aminoclonazepam [extracellular] <=> 7-Aminoclonazepam [periplasm]

2. 7-Aminoclonazepam transport, reversible, hypothetical reaction, periplasmatic
   7-Aminoclonazepam [periplasm] <=> 7-Aminoclonazepam [cytoplasm]

3. acetoacetate diffusion extracellular to periplasm
   Acetoacetate [extracellular] <=> Acetoacetate [periplasm]

4. Acetoacetate Transport via Proton Symport, periplasmatic
   Acetoacetate [periplasm] + H+ [periplasm] <=> Acetoacetate [cytoplasm] + H+ [cytoplasm]

5. acetate diffusion extracellular to periplasm
   Acetate [extracellular] <=> Acetate [periplasm]

6. acetate transporter, periplasmatic
   Acetate [periplasm] <=> Acetate [cytoplasm]

7. Adenine diffusion extracellular to periplasm
   Adenine [extracellular] <=> Adenine [periplasm]

8. Adenosylcobalamin diffusion extracellular to periplasm
   Adenosylcobalamin [extracellular] <=> Adenosylcobalamin [periplasm]

9. Adenosylcobalamin transport via ABC system, periplasmatic
   Adenosylcobalamin [periplasm] + ATP [cytoplasm] + H2O [cytoplasm] => Adenosylcobalamin [cytoplasm] + ADP [cytoplasm] + H+ [cytoplasm] + phosphate [cytoplasm]

10. 2-Oxoglutarate diffusion extracellular to periplasm
   2-Oxoglutarate [extracellular] <=> 2-Oxoglutarate [periplasm]

11. 2-oxoglutarate reversible transport via symport, periplasmatic
   2-Oxoglutarate [periplasm] + H+ [periplasm] <=> 2-Oxoglutarate [cytoplasm] + H+ [cytoplasm]

12. L-alanyl-L-aspartate diffusion extracellular to periplasm
   L-alanyl-L-aspartate [extracellular] <=> L-alanyl-L-aspartate [periplasm]

13. L-alanyl-L-aspartate transport via ABC system, periplasmatic
   L-alanyl-L-aspartate [periplasm] + ATP [cytoplasm] + H2O [cytoplasm] => ADP [cytoplasm] + L-alanyl-L-aspartate [cytoplasm] + H+ [cytoplasm] + phosphate [cytoplasm]

14. L-alanyl-L-glutamine diffusion extracellular to periplasm
   L-alanyl-L-glutamine [extracellular] <=> L-alanyl-L-glutamine [periplasm]

15. L-alanyl-L-glutamine transport via ABC system, periplasmatic
   L-alanyl-L-glutamine [periplasm] + ATP [cytoplasm] + H2O [cytoplasm] => ADP [cytoplasm] + L-alanyl-L-glutamine [cytoplasm] + H+ [cytoplasm] + phosphate [cytoplasm]

16. L-alanyl-L-glutamate diffusion extracellular to periplasm
   L-alanyl-L-glutamate [extracellular] <=> L-alanyl-L-glutamate [periplasm]

17. L-alanyl-L-glutamate transport via ABC system, periplasmatic
   L-alanyl-L-glutamate [periplasm] + ATP [cytoplasm] + H2O [cytoplasm] => ADP [cytoplasm] + L-alanyl-L-glutamate [cytoplasm] + H+ [cytoplasm] + phosphate [cytoplasm]

18. L-alanylglycine diffusion extracellular to periplasm
   L-alanylglycine [extracellular] <=> L-alanylglycine [periplasm]

19. L-alanylglycine transport via ABC system, periplasmatic
   L-alanylglycine [periplasm] + ATP [cytoplasm] + H2O [cytoplasm] => ADP [cytoplasm] + L-alanylglycine [cytoplasm] + H+ [cytoplasm] + phosphate [cytoplasm]

20. L-alanyl-L-histidine diffusion extracellular to periplasm
   L-alanyl-L-histidine [extracellular] <=> L-alanyl-L-histidine [periplasm]

21. L-alanyl-L-histidine transport via ABC system, periplasmatic
   L-alanyl-L-histidine [periplasm] + ATP [cytoplasm] + H2O [cytoplasm] => ADP [cytoplasm] + L-alanyl-L-histidine [cytoplasm] + H+ [cytoplasm] + phosphate [cytoplasm]

22. L-alanyl-L-leucine diffusion extracellular to periplasm
   L-alanyl-L-leucine [extracellular] <=> L-alanyl-L-leucine [periplasm]

23. L-alanyl-L-leucine transport via ABC system, periplasmatic
   L-alanyl-L-leucine [periplasm] + ATP [cytoplasm] + H2O [cytoplasm] => ADP [cytoplasm] + L-alanyl-L-leucine [cytoplasm] + H+ [cytoplasm] + phosphate [cytoplasm]

24. L-alanyl-L-threonine diffusion extracellular to periplasm
   L-alanyl-L-threonine [extracellular] <=> L-alanyl-L-threonine [periplasm]

25. L-alanyl-L-threonine transport via ABC system, periplasmatic
   L-alanyl-L-threonine [periplasm] + ATP [cytoplasm] + H2O [cytoplasm] => ADP [cytoplasm] + L-alanyl-L-threonine [cytoplasm] + H+ [cytoplasm] + phosphate [cytoplasm]

26. L-alanine diffusion extracellular to periplasm
   L-alanine [extracellular] <=> L-alanine [periplasm]

27. L-Alanine Reversible Transport via Proton Symport, periplasmatic
   L-alanine [periplasm] + H+ [periplasm] <=> L-alanine [cytoplasm] + H+ [cytoplasm]

28. 7-Amino Nitrozepam diffusion extracellular to periplasm
   7-Amino Nitrozepam [extracellular] <=> 7-Amino Nitrozepam [periplasm]

29. 7-Amino Nitrozepam transport, reversible, hypothetical reaction, periplasmatic
   7-Amino Nitrozepam [periplasm] <=> 7-Amino Nitrozepam [cytoplasm]

30. D-Arabinose diffusion extracellular to periplasm
   D-Arabinose [extracellular] <=> D-Arabinose [periplasm]

31. D-Arabinose transport via proton symport, periplasmatic
   D-Arabinose [periplasm] + H+ [periplasm] <=> D-Arabinose [cytoplasm] + H+ [cytoplasm]

32. L-arginine diffusion extracellular to periplasm
   L-arginine [extracellular] <=> L-arginine [periplasm]

33. L arginine transport in via proton symport, periplasmatic
   L-arginine [periplasm] + H+ [periplasm] => L-arginine [cytoplasm] + H+ [cytoplasm]

34. L-asparagine diffusion extracellular to periplasm
   L-asparagine [extracellular] <=> L-asparagine [periplasm]

35. L-asparagine reversible transport via proton symport, periplasmatic
   L-asparagine [periplasm] + H+ [periplasm] <=> L-asparagine [cytoplasm] + H+ [cytoplasm]

36. L-aspartate diffusion extracellular to periplasm
   L-aspartate [extracellular] <=> L-aspartate [periplasm]

37. L-aspartate reversible transport via proton symport, periplasmatic
   L-aspartate [periplasm] + H+ [periplasm] <=> L-aspartate [cytoplasm] + H+ [cytoplasm]

38. Biotin diffusion extracellular to periplasm
   Biotin [extracellular] <=> Biotin [periplasm]

39. butyrate diffusion extracellular to periplasm
   Butyrate [extracellular] <=> Butyrate [periplasm]

40. Butyrate Transport via Proton Symport, Reversible, periplasmatic
   Butyrate [periplasm] + H+ [periplasm] <=> Butyrate [cytoplasm] + H+ [cytoplasm]

41. Benzamide transport via proton symport, periplasm
   Benzamide [periplasm] + H+ [periplasm] <=> Benzamide [cytoplasm] + H+ [cytoplasm]

42. beta-glucuronidase reaction product export Benzoate, periplasmatic
   benzoate [cytoplasm] => benzoate [periplasm]

43. benzoate diffusion extracellular to periplasm
   benzoate [extracellular] <=> benzoate [periplasm]

44. chenodeoxycholate diffusion extracellular to periplasm
   chenodeoxycholate [extracellular] <=> chenodeoxycholate [periplasm]

45. calcium(2+) diffusion extracellular to periplasm, EC 3.6.3.8
   calcium(2+) [extracellular] <=> calcium(2+) [periplasm]

46. Calcium transport via proton antiport, irreversible, periplasmatic
   calcium(2+) [periplasm] + H+ [cytoplasm] => calcium(2+) [cytoplasm] + H+ [periplasm]

47. L-cysteinylglycine diffusion extracellular to periplasm
   L-cysteinylglycine [extracellular] <=> L-cysteinylglycine [periplasm]

48. L-cysteinylglycine transport via ABC system, periplasmatic
   ATP [cytoplasm] + L-cysteinylglycine [periplasm] + H2O [cytoplasm] => ADP [cytoplasm] + L-cysteinylglycine [cytoplasm] + H+ [cytoplasm] + phosphate [cytoplasm]

49. Chloramphenicol diffusion extracellular to periplasm
   Chloramphenicol [extracellular] <=> Chloramphenicol [periplasm]

50. Chloramphenicol transport, reversible, hypothetical reaction, periplasmatic
   Chloramphenicol [periplasm] <=> Chloramphenicol [cytoplasm]

51. Cholate diffusion extracellular to periplasm
   Cholate [extracellular] <=> Cholate [periplasm]

52. Chloride diffusion extracellular to periplasm
   Chloride [extracellular] <=> Chloride [periplasm]

53. Major Facilitator(MFS) TCDB:2.A.1.14.6, periplasmatic
   Chloride [periplasm] <=> Chloride [cytoplasm]

54. carbon dioxide diffusion extracellular to periplasm
   CO2 [extracellular] <=> CO2 [periplasm]

55. CO2 Transporter via Diffusion, periplasmatic
   CO2 [periplasm] <=> CO2 [cytoplasm]

56. Co2+ diffusion extracellular to periplasm
   Co2+ [extracellular] <=> Co2+ [periplasm]

57. cobalt transport in/out via permease (no H+), periplasmatic
   Co2+ [cytoplasm] <=> Co2+ [periplasm]

58. Cu2+ diffusion extracellular to periplasm
   Cu2+ [extracellular] <=> Cu2+ [periplasm]

59. Copper transport via ABC system, periplasmatic
   ATP [cytoplasm] + Cu2+ [periplasm] + H2O [cytoplasm] => ADP [cytoplasm] + Cu2+ [cytoplasm] + H+ [cytoplasm] + phosphate [cytoplasm]

60. L-cysteine diffusion extracellular to periplasm
   L-cysteine [extracellular] <=> L-cysteine [periplasm]

61. L-cysteine reversible transport via proton symport, periplasmatic
   L-cysteine [periplasm] + H+ [periplasm] <=> L-cysteine [cytoplasm] + H+ [cytoplasm]

62. Clonazepam diffusion extracellular to periplasm
   Clonazepam [extracellular] <=> Clonazepam [periplasm]

63. Clonazepam transport, reversible, hypothetical reaction, periplasmatic
   Clonazepam [periplasm] <=> Clonazepam [cytoplasm]

64. deoxycholic acid diffusion extracellular to periplasm
   deoxycholic acid [extracellular] <=> deoxycholic acid [periplasm]

65. glycochenodeoxycholate diffusion extracellular to periplasm
   glycochenodeoxycholate [extracellular] <=> glycochenodeoxycholate [periplasm]

66. Fe2+ diffusion extracellular to periplasm
   Fe2+ [extracellular] <=> Fe2+ [periplasm]

67. iron (II) transport via ABC system, periplasmatic
   ATP [cytoplasm] + Fe2+ [periplasm] + H2O [cytoplasm] => ADP [cytoplasm] + Fe2+ [cytoplasm] + H+ [cytoplasm] + phosphate [cytoplasm]

68. Fe3+ diffusion extracellular to periplasm
   Fe3+ [extracellular] <=> Fe3+ [periplasm]

69. iron (III) transport via ABC system, periplasmatic, EC 3.6.3.30
   ATP [cytoplasm] + Fe3+ [periplasm] + H2O [cytoplasm] => ADP [cytoplasm] + Fe3+ [cytoplasm] + H+ [cytoplasm] + phosphate [cytoplasm]

70. Folate diffusion extracellular to periplasm
   Folate [extracellular] <=> Folate [periplasm]

71. FOLt, periplasmatic
   Folate [periplasm] + H+ [periplasm] <=> Folate [cytoplasm] + H+ [cytoplasm]

72. Fumarate diffusion extracellular to periplasm
   Fumarate [extracellular] <=> Fumarate [periplasm]

73. fumarate reversible transport via symport, periplasmatic
   Fumarate [periplasm] + H+ [periplasm] <=> Fumarate [cytoplasm] + H+ [cytoplasm]

74. D-Galactose diffusion extracellular to periplasm
   D-Galactose [extracellular] <=> D-Galactose [periplasm]

75. D-Galactose Transport via Proton Symport, periplasmatic
   D-Galactose [periplasm] + 2 H+ [periplasm] <=> D-Galactose [cytoplasm] + 2 H+ [cytoplasm]

76. Glycocholate diffusion extracellular to periplasm
   glycocholate [extracellular] <=> glycocholate [periplasm]

77. D-gluconate diffusion extracellular to periplasm
   D-gluconate [extracellular] <=> D-gluconate [periplasm]

78. D-gluconate transport via proton symport, reversible, periplasmatic
   D-gluconate [periplasm] + H+ [periplasm] <=> D-gluconate [cytoplasm] + H+ [cytoplasm]

79. D-glucose diffusion extracellular to periplasm
   D-glucose [extracellular] <=> D-glucose [periplasm]

80. D-glucose transport in via proton symport, periplasmatic
   D-glucose [periplasm] + H+ [periplasm] => D-glucose [cytoplasm] + H+ [cytoplasm]

81. L-glutamine diffusion extracellular to periplasm
   L-glutamine [extracellular] <=> L-glutamine [periplasm]

82. L-glutamine transport via ABC system, periplasmatic, EC 3.6.3.21
   ATP [cytoplasm] + L-glutamine [periplasm] + H2O [cytoplasm] => ADP [cytoplasm] + L-glutamine [cytoplasm] + H+ [cytoplasm] + phosphate [cytoplasm]

83. L-glutamate diffusion extracellular to periplasm
   L-glutamate [extracellular] <=> L-glutamate [periplasm]

84. Na+/glutamate symport (reversible), periplasmatic
   L-glutamate [periplasm] + Sodium [periplasm] <=> L-glutamate [cytoplasm] + Sodium [cytoplasm]

85. Glycyl-L-asparagine diffusion extracellular to periplasm
   Glycyl-L-asparagine [extracellular] <=> Glycyl-L-asparagine [periplasm]

86. Glycyl-L-asparagine transport via ABC system, periplasmatic
   ATP [cytoplasm] + Glycyl-L-asparagine [periplasm] + H2O [cytoplasm] => ADP [cytoplasm] + Glycyl-L-asparagine [cytoplasm] + H+ [cytoplasm] + phosphate [cytoplasm]

87. Glycyl-L-aspartate diffusion extracellular to periplasm
   Glycyl-L-aspartate [extracellular] <=> Glycyl-L-aspartate [periplasm]

88. Glycyl-L-aspartate transport via ABC system, periplasmatic
   ATP [cytoplasm] + Glycyl-L-aspartate [periplasm] + H2O [cytoplasm] => ADP [cytoplasm] + Glycyl-L-aspartate [cytoplasm] + H+ [cytoplasm] + phosphate [cytoplasm]

89. glycine betaine diffusion extracellular to periplasm
   glycine betaine [extracellular] <=> glycine betaine [periplasm]

90. Glycine betaine transport via ABC system, periplasmatic
   ATP [cytoplasm] + glycine betaine [periplasm] + H2O [cytoplasm] => ADP [cytoplasm] + glycine betaine [cytoplasm] + H+ [cytoplasm] + phosphate [cytoplasm]

91. Gly-Cys diffusion extracellular to periplasm
   Gly-Cys [extracellular] <=> Gly-Cys [periplasm]

92. Gly-Cys ABC transporter, periplasmatic
   ATP [cytoplasm] + Gly-Cys [periplasm] + H2O [cytoplasm] => ADP [cytoplasm] + Gly-Cys [cytoplasm] + H+ [cytoplasm] + phosphate [cytoplasm]

93. Glycerol diffusion extracellular to periplasm
   Glycerol [extracellular] <=> Glycerol [periplasm]

94. Glycerol Transport via Channel, periplasmatic
   Glycerol [cytoplasm] <=> Glycerol [periplasm]

95. Glycyl-L-glutamine diffusion extracellular to periplasm
   Glycyl-L-glutamine [extracellular] <=> Glycyl-L-glutamine [periplasm]

96. Glycyl-L-glutamine transport via ABC system, periplasmatic
   ATP [cytoplasm] + Glycyl-L-glutamine [periplasm] + H2O [cytoplasm] => ADP [cytoplasm] + Glycyl-L-glutamine [cytoplasm] + H+ [cytoplasm] + phosphate [cytoplasm]

97. Glycyl-L-glutamate diffusion extracellular to periplasm
   Glycyl-L-glutamate [extracellular] <=> Glycyl-L-glutamate [periplasm]

98. Glycyl-L-glutamate transport via ABC system, periplasmatic
   ATP [cytoplasm] + Glycyl-L-glutamate [periplasm] + H2O [cytoplasm] => ADP [cytoplasm] + Glycyl-L-glutamate [cytoplasm] + H+ [cytoplasm] + phosphate [cytoplasm]

99. Glycylleucine diffusion extracellular to periplasm
   Glycylleucine [extracellular] <=> Glycylleucine [periplasm]

100. Transport of Glycylleucine by the Apical Pept1 Amino Acid Transporters, periplasmatic
   Glycylleucine [periplasm] + H+ [periplasm] => Glycylleucine [cytoplasm] + H+ [cytoplasm]

101. Glycyl-L-methionine diffusion extracellular to periplasm
   Glycyl-L-methionine [extracellular] <=> Glycyl-L-methionine [periplasm]

102. Glycyl-L-methionine transport via ABC system, periplasmatic
   ATP [cytoplasm] + Glycyl-L-methionine [periplasm] + H2O [cytoplasm] => ADP [cytoplasm] + Glycyl-L-methionine [cytoplasm] + H+ [cytoplasm] + phosphate [cytoplasm]

103. Glycylphenylalanine diffusion extracellular to periplasm
   Glycylphenylalanine [extracellular] <=> Glycylphenylalanine [periplasm]

104. Glycyl-L-phenylalanine transport via ABC system, periplasmatic
   ATP [cytoplasm] + Glycylphenylalanine [periplasm] + H2O [cytoplasm] => ADP [cytoplasm] + Glycylphenylalanine [cytoplasm] + H+ [cytoplasm] + phosphate [cytoplasm]

105. Glycylproline diffusion extracellular to periplasm
   Glycylproline [extracellular] <=> Glycylproline [periplasm]

106. Glycyl-L-proline transport via ABC system, periplasmatic
   ATP [cytoplasm] + Glycylproline [periplasm] + H2O [cytoplasm] => ADP [cytoplasm] + Glycylproline [cytoplasm] + H+ [cytoplasm] + phosphate [cytoplasm]

107. Glycyl-L-tyrosine diffusion extracellular to periplasm
   Glycyl-L-tyrosine [extracellular] <=> Glycyl-L-tyrosine [periplasm]

108. Glycyl-L-tyrosine transport via ABC system, periplasmatic
   ATP [cytoplasm] + Glycyl-L-tyrosine [periplasm] + H2O [cytoplasm] => ADP [cytoplasm] + Glycyl-L-tyrosine [cytoplasm] + H+ [cytoplasm] + phosphate [cytoplasm]

109. Glycine diffusion extracellular to periplasm
   Glycine [extracellular] <=> Glycine [periplasm]

110. Water diffusion extracellular to periplasm
   H2O [extracellular] <=> H2O [periplasm]

111. H2O Transport via Diffusion, periplasmatic
   H2O [periplasm] <=> H2O [cytoplasm]

112. Hydrogen sulfide diffusion extracellular to periplasm
   Hydrogen sulfide [extracellular] <=> Hydrogen sulfide [periplasm]

113. h2s transport (diffusion), periplasmatic
   Hydrogen sulfide [periplasm] <=> Hydrogen sulfide [cytoplasm]

114. L-histidine diffusion extracellular to periplasm
   L-histidine [extracellular] <=> L-histidine [periplasm]

115. L-histidine reversible transport via proton symport, periplasmatic
   H+ [periplasm] + L-histidine [periplasm] <=> H+ [cytoplasm] + L-histidine [cytoplasm]

116. Hypoxanthine diffusion extracellular to periplasm
   Hypoxanthine [extracellular] <=> Hypoxanthine [periplasm]

117. Hypoxanthine Transport, periplasmatic
   Hypoxanthine [periplasm] <=> Hypoxanthine [cytoplasm]

118. proton diffusion extracellular to periplasm
   H+ [extracellular] <=> H+ [periplasm]

119. L-isoleucine diffusion extracellular to periplasm
   L-isoleucine [extracellular] <=> L-isoleucine [periplasm]

120. L-isoleucine reversible transport via proton symport, periplasmatic
   H+ [periplasm] + L-isoleucine [periplasm] <=> H+ [cytoplasm] + L-isoleucine [cytoplasm]

121. potassium diffusion extracellular to periplasm
   potassium [extracellular] <=> potassium [periplasm]

122. potassium transport via uniport reversible (facilitated diffusion), periplasmatic
   potassium [periplasm] <=> potassium [cytoplasm]

123. ZN2t4, periplasmatic
   H+ [periplasm] + potassium [periplasm] + Zinc [cytoplasm] <=> H+ [cytoplasm] + potassium [cytoplasm] + Zinc [periplasm]

124. Zinc diffusion extracellular to periplasm
   Zinc [extracellular] <=> Zinc [periplasm]

125. L-lactate diffusion extracellular to periplasm
   L-lactate [extracellular] <=> L-lactate [periplasm]

126. L-Lactate Reversible Transport via Proton Symport, periplasmatic
   H+ [periplasm] + L-lactate [periplasm] <=> H+ [cytoplasm] + L-lactate [cytoplasm]

127. L-leucine diffusion extracellular to periplasm
   L-leucine [extracellular] <=> L-leucine [periplasm]

128. L-leucine reversible transport via proton symport, periplasmatic
   H+ [periplasm] + L-leucine [periplasm] <=> H+ [cytoplasm] + L-leucine [cytoplasm]

129. L-lysine diffusion extracellular to periplasm
   L-lysine [extracellular] <=> L-lysine [periplasm]

130. L-lysine transport out via proton antiport reversible, periplasmatic
   H+ [periplasm] + L-lysine [cytoplasm] <=> H+ [cytoplasm] + L-lysine [periplasm]

131. Glycodeoxycholic Acid diffusion extracellular to periplasm
   Glycodeoxycholic Acid [extracellular] <=> Glycodeoxycholic Acid [periplasm]

132. (S)-malate(2-) diffusion extracellular to periplasm
   L-malate [extracellular] <=> L-malate [periplasm]

133. na1[c]/malate symporter, periplasmatic
   L-malate [periplasm] + Sodium [periplasm] <=> L-malate [cytoplasm] + Sodium [cytoplasm]

134. L-malate reversible transport via proton symport, periplasmatic
   H+ [periplasm] + L-malate [periplasm] <=> H+ [cytoplasm] + L-malate [cytoplasm]

135. L-methionyl-L-alanine diffusion extracellular to periplasm
   L-methionyl-L-alanine [extracellular] <=> L-methionyl-L-alanine [periplasm]

136. L-methionyl-L-alanine transport via ABC system, periplasmatic
   ATP [cytoplasm] + H2O [cytoplasm] + L-methionyl-L-alanine [periplasm] => ADP [cytoplasm] + H+ [cytoplasm] + L-methionyl-L-alanine [cytoplasm] + phosphate [cytoplasm]

137. L-methionine-R-sulfoxide diffusion extracellular to periplasm
   L-methionine-R-sulfoxide [extracellular] <=> L-methionine-R-sulfoxide [periplasm]

138. L-methionine R-oxide transport via ABC system, periplasmatic
   ATP [cytoplasm] + H2O [cytoplasm] + L-methionine-R-sulfoxide [periplasm] => ADP [cytoplasm] + H+ [cytoplasm] + L-methionine-R-sulfoxide [cytoplasm] + phosphate [cytoplasm]

139. L-Methionine Sulfoxide diffusion extracellular to periplasm
   L-Methionine Sulfoxide [extracellular] <=> L-Methionine Sulfoxide [periplasm]

140. L-methionine S-oxide transport via ABC system, periplasmatic
   ATP [cytoplasm] + H2O [cytoplasm] + L-Methionine Sulfoxide [periplasm] => ADP [cytoplasm] + H+ [cytoplasm] + L-Methionine Sulfoxide [cytoplasm] + phosphate [cytoplasm]

141. D-Methionine diffusion extracellular to periplasm
   D-Methionine [extracellular] <=> D-Methionine [periplasm]

142. D-methionine transport via ABC system, periplasmatic
   ATP [cytoplasm] + H2O [cytoplasm] + D-Methionine [periplasm] => ADP [cytoplasm] + H+ [cytoplasm] + D-Methionine [cytoplasm] + phosphate [cytoplasm]

143. L-methionine diffusion extracellular to periplasm
   L-methionine [extracellular] <=> L-methionine [periplasm]

144. L-methionine transport via ABC system, periplasmatic
   ATP [cytoplasm] + H2O [cytoplasm] + L-methionine [periplasm] => ADP [cytoplasm] + H+ [cytoplasm] + L-methionine [cytoplasm] + phosphate [cytoplasm]

145. magnesium diffusion extracellular to periplasm
   magnesium [extracellular] <=> magnesium [periplasm]

146. magnesium transport via ABC system, periplasmatic
   ATP [cytoplasm] + H2O [cytoplasm] + magnesium [periplasm] => ADP [cytoplasm] + H+ [cytoplasm] + magnesium [cytoplasm] + phosphate [cytoplasm]

147. magnesium transport in/out via permease (no H+), periplasmatic
   magnesium [cytoplasm] <=> magnesium [periplasm]

148. Menaquinone Secretion/ Uptake (Menaquinone 8), periplasmatic
   Menaquinone 8 [cytoplasm] <=> Menaquinone 8 [periplasm]

149. Menaquinone 8 diffusion extracellular to periplasm
   Menaquinone 8 [extracellular] <=> Menaquinone 8 [periplasm]

150. Mn2+ diffusion extracellular to periplasm
   Mn2+ [extracellular] <=> Mn2+ [periplasm]

151. manganese transport in via proton symport, periplasmatic
   H+ [periplasm] + Mn2+ [periplasm] => H+ [cytoplasm] + Mn2+ [cytoplasm]

152. Sodium diffusion extracellular to periplasm
   Sodium [extracellular] <=> Sodium [periplasm]

153. nark, periplasmatic
   Nitrite [cytoplasm] => Nitrite [periplasm]

154. Nitrite diffusion extracellular to periplasm
   Nitrite [extracellular] <=> Nitrite [periplasm]

155. sodium transport out via proton antiport, periplasmatic
   H+ [periplasm] + Sodium [cytoplasm] => H+ [cytoplasm] + Sodium [periplasm]

156. Nicotinamide transport by proton symport reversible, periplasmatic
   H+ [cytoplasm] + Nicotinamide [cytoplasm] <=> H+ [periplasm] + Nicotinamide [periplasm]

157. Nicotinamide diffusion extracellular to periplasm
   Nicotinamide [extracellular] <=> Nicotinamide [periplasm]

158. Nitrosochloramphenicol diffusion extracellular to periplasm
   Nitrosochloramphenicol [extracellular] <=> Nitrosochloramphenicol [periplasm]

159. Nitrosochloramphenicol transport, reversible, hypothetical reaction, periplasmatic
   Nitrosochloramphenicol [periplasm] <=> Nitrosochloramphenicol [cytoplasm]

160. Transport of Ammonium ion, periplasmatic
   Ammonium [periplasm] <=> Ammonium [cytoplasm]

161. Ammonium diffusion extracellular to periplasm
   Ammonium [extracellular] <=> Ammonium [periplasm]

162. nickel diffusion extracellular to periplasm
   nickel [extracellular] <=> nickel [periplasm]

163. nickel transport via ABC system, periplasmatic
   ATP [cytoplasm] + H2O [cytoplasm] + nickel [periplasm] => ADP [cytoplasm] + H+ [cytoplasm] + nickel [cytoplasm] + phosphate [cytoplasm]

164. Nitrazepam, Benzalin, Neozepam diffusion extracellular to periplasm
   Nitrazepam, Benzalin, Neozepam [extracellular] <=> Nitrazepam, Benzalin, Neozepam [periplasm]

165. Nitrazepam transport, reversible, hypothetical reaction, periplasmatic
   Nitrazepam, Benzalin, Neozepam [periplasm] <=> Nitrazepam, Benzalin, Neozepam [cytoplasm]

166. O2 transport in via diffusion, periplasmatic
   O2 [periplasm] => O2 [cytoplasm]

167. O2 diffusion extracellular to periplasm
   O2 [extracellular] <=> O2 [periplasm]

168. Protoheme diffusion extracellular to periplasm
   Protoheme [extracellular] <=> Protoheme [periplasm]

169. Heme transport via ABC system, periplasmatic
   ATP [cytoplasm] + H2O [cytoplasm] + Protoheme [periplasm] => ADP [cytoplasm] + H+ [cytoplasm] + Protoheme [cytoplasm] + phosphate [cytoplasm]

170. L-phenylalanine diffusion extracellular to periplasm
   L-phenylalanine [extracellular] <=> L-phenylalanine [periplasm]

171. L-phenylalanine reversible transport via proton symport, periplasmatic
   H+ [periplasm] + L-phenylalanine [periplasm] <=> H+ [cytoplasm] + L-phenylalanine [cytoplasm]

172. Pimelate diffusion extracellular to periplasm
   Pimelate [extracellular] <=> Pimelate [periplasm]

173. pimelate transport via diffusion, reversible, periplasmatic
   Pimelate [periplasm] <=> Pimelate [cytoplasm]

174. Transport of Orthophosphate, periplasmatic
   H+ [periplasm] + phosphate [periplasm] <=> H+ [cytoplasm] + phosphate [cytoplasm]

175. hydrogenphosphate diffusion extracellular to periplasm
   phosphate [extracellular] <=> phosphate [periplasm]

176. (R)-Pantothenate diffusion extracellular to periplasm
   (R)-Pantothenate [extracellular] <=> (R)-Pantothenate [periplasm]

177. Pantothenate sodium symporter, periplasmatic
   Sodium [periplasm] + (R)-Pantothenate [periplasm] => Sodium [cytoplasm] + (R)-Pantothenate [cytoplasm]

178. Diphosphate export via proton symport, periplasmatic
   H+ [cytoplasm] + Diphosphate [cytoplasm] => H+ [periplasm] + Diphosphate [periplasm]

179. Diphosphate diffusion extracellular to periplasm
   Diphosphate [extracellular] <=> Diphosphate [periplasm]

180. L-proline diffusion extracellular to periplasm
   L-proline [extracellular] <=> L-proline [periplasm]

181. Transport of Proline via Pat4, periplasmatic
   L-proline [periplasm] <=> L-proline [cytoplasm]

182. L-proline transport via ABC system, periplasmatic
   ATP [cytoplasm] + H2O [cytoplasm] + L-proline [periplasm] => ADP [cytoplasm] + H+ [cytoplasm] + phosphate [cytoplasm] + L-proline [cytoplasm]

183. L proline transport in via proton symport, periplasmatic
   H+ [periplasm] + L-proline [periplasm] => H+ [cytoplasm] + L-proline [cytoplasm]

184. Na+/Proline-L Symporter, periplasmatic
   Sodium [periplasm] + L-proline [periplasm] => Sodium [cytoplasm] + L-proline [cytoplasm]

185. Putrescine diffusion extracellular to periplasm
   Putrescine [extracellular] <=> Putrescine [periplasm]

186. putrescine transport in via proton symport, periplasmatic
   H+ [periplasm] + Putrescine [periplasm] => H+ [cytoplasm] + Putrescine [cytoplasm]

187. Pyridoxine diffusion extracellular to periplasm
   Pyridoxine [extracellular] <=> Pyridoxine [periplasm]

188. Pyridoxine transport via ECF transporter, periplasmatic
   ATP [cytoplasm] + H2O [cytoplasm] + Pyridoxine [periplasm] => ADP [cytoplasm] + H+ [cytoplasm] + phosphate [cytoplasm] + Pyridoxine [cytoplasm]

189. pyruvate diffusion extracellular to periplasm
   Pyruvate [extracellular] <=> Pyruvate [periplasm]

190. Transport of Pyruvate Reversible via Proton Symport, periplasmatic
   H+ [periplasm] + Pyruvate [periplasm] <=> H+ [cytoplasm] + Pyruvate [cytoplasm]

191. Riboflavin diffusion extracellular to periplasm
   Riboflavin [extracellular] <=> Riboflavin [periplasm]

192. riboflavin transport in via proton symport reversible, periplasmatic
   H+ [periplasm] + Riboflavin [periplasm] <=> H+ [cytoplasm] + Riboflavin [cytoplasm]

193. L-serine diffusion extracellular to periplasm
   L-serine [extracellular] <=> L-serine [periplasm]

194. Major Facilitator (Mfs) Tcdb:2.A.18.8.1, periplasmatic
   H+ [periplasm] + L-serine [periplasm] => H+ [cytoplasm] + L-serine [cytoplasm]

195. Major Facilitator (Mfs) Tcdb:2.A.1.44.1, periplasmatic
   L-serine [periplasm] <=> L-serine [cytoplasm]

196. sulfate diffusion extracellular to periplasm
   sulfate [extracellular] <=> sulfate [periplasm]

197. sulfate transport in via proton symport, periplasmatic
   H+ [periplasm] + sulfate [periplasm] <=> H+ [cytoplasm] + sulfate [cytoplasm]

198. Spermidine diffusion extracellular to periplasm
   Spermidine [extracellular] <=> Spermidine [periplasm]

199. spermidine transport via ABC system, periplasmatic, EC 3.6.3.31
   ATP [cytoplasm] + H2O [cytoplasm] + Spermidine [periplasm] => ADP [cytoplasm] + H+ [cytoplasm] + phosphate [cytoplasm] + Spermidine [cytoplasm]

200. Succinate diffusion extracellular to periplasm
   Succinate [extracellular] <=> Succinate [periplasm]

201. succinate transport via proton symport, periplasmatic
   H+ [periplasm] + Succinate [periplasm] <=> H+ [cytoplasm] + Succinate [cytoplasm]

202. Taurine diffusion extracellular to periplasm
   Taurine [extracellular] <=> Taurine [periplasm]

203. Taurocholate diffusion extracellular to periplasm
   taurocholate [extracellular] <=> taurocholate [periplasm]

204. taurochenodeoxycholate diffusion extracellular to periplasm
   taurochenodeoxycholate [extracellular] <=> taurochenodeoxycholate [periplasm]

205. Taurodeoxycholic acid diffusion extracellular to periplasm
   Taurodeoxycholic acid [extracellular] <=> Taurodeoxycholic acid [periplasm]

206. Thiamin diffusion extracellular to periplasm
   Thiamin [extracellular] <=> Thiamin [periplasm]

207. Thiamine Transport in via Proton Antiport, periplasmatic
   H+ [cytoplasm] + Thiamin [periplasm] <=> H+ [periplasm] + Thiamin [cytoplasm]

208. Thymidine diffusion extracellular to periplasm
   Thymidine [extracellular] <=> Thymidine [periplasm]

209. Thymidine Transport in via Proton Symport Reversible, periplasmatic
   H+ [periplasm] + Thymidine [periplasm] <=> H+ [cytoplasm] + Thymidine [cytoplasm]

210. Urea diffusion extracellular to periplasm
   Urea [extracellular] <=> Urea [periplasm]

211. Urea Transport via Facilitate Diffusion, periplasmatic
   Urea [periplasm] <=> Urea [cytoplasm]

212. L-valine diffusion extracellular to periplasm
   L-valine [extracellular] <=> L-valine [periplasm]

213. L-valine reversible transport via proton symport, periplasmatic
   H+ [periplasm] + L-valine [periplasm] <=> H+ [cytoplasm] + L-valine [cytoplasm]